One subsystem of reference_database_400 (csiro/PLUM), a genome-scale metabolic model of Pseudomonas aeruginosa PAO1: 4 reactions.
The model file names no subsystems; reactions are grouped by the subsystem or pathway that their identifiers have in BiGG, VMH, KEGG or MetaCyc, so a group may be only a fragment of its pathway.

1. Phospholipid: diacylglycerol acyltransferase (20:5(5Z,8Z,11Z,14Z,17Z)/20:5(5Z,8Z,11Z,14Z,17Z)/20:5(5Z,8Z,11Z,14Z,17Z))
   1,2-Diacyl-sn-glycerol(20:5(5Z,8Z,11Z,14Z,17Z)/20:5(5Z,8Z,11Z,14Z,17Z)) + Phosphatidylcholine(18:2(9Z,12Z)/20:5(5Z,8Z,11Z,14Z,17Z)) → 1-18:2(9Z,12Z)-2-lysophosphatidylcholine + Triacylglycerol (20:5(5Z,8Z,11Z,14Z,17Z)/20:5(5Z,8Z,11Z,14Z,17Z)/20:5(5Z,8Z,11Z,14Z,17Z))  (cytosol)

2. Phospholipid: diacylglycerol acyltransferase (16:0/16:0/16:0)
   1,2-Diacyl-sn-glycerol (dihexadecanoyl, n-C16:0) + Phosphatidylcholine(22:6(4Z,7Z,10Z,13Z,16Z,19Z)/16:0) → 1-22:6(4Z,7Z,10Z,13Z,16Z,19Z)-2-lysophosphatidylcholine + Triacylglycerol (16:0/16:0/16:0)  (cytosol)

3. Phospholipid: diacylglycerol acyltransferase (16:0/20:5(5Z,8Z,11Z,14Z,17Z)/16:0)
   1,2-Diacyl-sn-glycerol(16:0/20:5(5Z,8Z,11Z,14Z,17Z)) + Phosphatidylethanolamine(18:0/16:0) → 1-Acyl-sn-glycero-3-phosphoethanolamine (n-C18:0) + Triacylglycerol (16:0/20:5(5Z,8Z,11Z,14Z,17Z)/16:0)  (cytosol)

4. Acyl-CoA: diacylglycerol acyltransferase (16:1(9Z)/16:0/18:2(9Z,12Z))
   1,2-Diacyl-sn-glycerol(16:1(9Z)/16:0) + Linoleic coenzyme A → Triacylglycerol (16:1(9Z)/16:0/18:2(9Z,12Z)) + Coenzyme A  (cytosol)

Subsystem: Triacylglycerol biosynthesis